One subsystem of AGORA2 Streptococcus agalactiae MRI Z1 206, a genome-scale metabolic model of Streptococcus agalactiae MRI Z1 206, version 2.01: 14 reactions and 16 genes.

1. 5aizc decarboxylase, EC 4.1.1.21
   5-amino-1-(5-phospho-D-ribosyl)imidazole-4-carboxylate + H+ => 5-amino-1-(5-phospho-D-ribosyl)imidazole + CO2  (cytosol)
   Genes: (SAG0119_RS0107745 and SAG0119_RS0107750) or SAG0119_RS0107750 or SAG0119_RS0107745
   MetaNetX MNXR81638

2. 5-Hydroxyisourate amidohydrolase
   5-Hydroxyisourate + H2O <=> 5-Hydroxy-2-oxo-4-ureido-2,5-dihydro-1H-imidazole-5-carboxylate + H+  (cytosol)
   Genes: WP_000275475.1 or SAG0119_RS0109870

3. Adenosine Deaminase, EC 3.5.4.4
   Adenosine + H2O + H+ => Inosine + Ammonium  (cytosol)
   Genes: WP_000189639.1 or SAG0119_RS0102960
   Rhea 24411; KEGG R01560; MetaNetX MNXR95432

4. Purine-Nucleoside Phosphorylase (Inosine), EC 2.4.2.1, 2.4.2.15
   Inosine + phosphate <=> Hypoxanthine + alpha-D-Ribose 1-phosphate  (cytosol)
   Genes: (SAG0119_RS0101355 or SAG0119_RS0101365) or (deoD or WP_000173383.1)
   Rhea 27649; KEGG R01863; MetaNetX MNXR103347

5. Purine-Nucleoside Phosphorylase (Deoxyinosine), EC 2.4.2.1, 2.4.2.4
   Deoxyinosine + phosphate <=> 2-Deoxy-D-ribose 1-phosphate + Hypoxanthine  (cytosol)
   Genes: (SAG0119_RS0101355 or SAG0119_RS0101365) or (deoD or WP_000173383.1)
   Rhea 27753; KEGG R02748; MetaNetX MNXR103348

6. Purine-Nucleoside Phosphorylase (Deoxyadenosine), EC 2.4.2.1
   2-deoxyadenosine + phosphate <=> 2-Deoxy-D-ribose 1-phosphate + Adenine  (cytosol)
   Genes: (SAG0119_RS0101365 or SAG0119_RS0101355) or (deoD or WP_000173383.1)
   Rhea 27745; KEGG R02557; MetaNetX MNXR103344

7. Purine-Nucleoside Phosphorylase (Deoxyguanosine), EC 2.4.2.1, 2.4.2.4
   Deoxyguanosine + phosphate <=> 2-Deoxy-D-ribose 1-phosphate + Guanine  (cytosol)
   Genes: (SAG0119_RS0101365 or SAG0119_RS0101355) or (WP_000173383.1 or deoD)
   Rhea 27741; KEGG R01969; MetaNetX MNXR103346

8. Guanine Deaminase, EC 3.5.4.3
   Guanine + H2O + H+ => Ammonium + Xanthine  (cytosol)
   Genes: SAG0119_RS0102960 or WP_000189639.1
   Rhea 14668; KEGG R01676; MetaNetX MNXR100464

9. Xanthine hydrolysis
   H2O + Xanthine <=> 5-Ureido-4-imidazole carboxylate + H+  (cytosol)
   Genes: SAG0119_RS0104210

10. xanthine phosphoribosyltransferase, EC 2.4.2.22, 2.4.2.8
   5-Phospho-alpha-D-ribose 1-diphosphate + Xanthine => Diphosphate + Xanthosine 5-phosphate  (cytosol)
   Genes: (hpt or SAG0119_RS0105940) or (SAG0119_RS0109685 or QOR44_RS05425)
   KEGG R02142; MetaNetX MNXR105243

11. Purine-Nucleoside Phosphorylase (Guanosine), EC 2.4.2.1, 2.4.2.15
   Guanosine + phosphate <=> Guanine + alpha-D-Ribose 1-phosphate  (cytosol)
   Genes: (SAG0119_RS0101355 or SAG0119_RS0101365) or (WP_000173383.1 or deoD)
   Rhea 13236; KEGG R02147; MetaNetX MNXR103345

12. Purine nucleoside:orthophosphate ribosyltransferase
   Nebularine + phosphate <=> Purine + alpha-D-Ribose 1-phosphate  (cytosol)
   Genes: deoD or WP_000173383.1

13. N-Formiminoglycine hydroxylase
   N-Formimidoylglycine <=> 4-Imidazolone + H2O + H+  (cytosol)
   Genes: SAG0119_RS0104210

14. 5-Nucleotidase (IMP), EC 3.1.3.5, 3.1.3.99
   H2O + IMP => Inosine + phosphate  (cytosol)
   Genes: SAG0119_RS0107330
   Rhea 27721; KEGG R01126; MetaNetX MNXR102030

Subsystem: Purine catabolism